GlycolysisGluconeogenesis in Saccharomyces cerevisiae S288C
Subsystem of Published model iND750, a genome-scale metabolic model of Saccharomyces cerevisiae S288C. It holds 1 reaction and 1 gene.
The model file names no subsystems; reactions are grouped by the subsystem or pathway that their identifiers have in BiGG, VMH, KEGG or MetaCyc, so a group may be only a fragment of its pathway.

1. Glucokinase, EC 2.7.1.2
   ATP + D-Glucose → ADP + beta-D-glucose 6-phosphate + H+  (cytosol)
   Genes: GLK1